beta-Alanine metabolism in an organism or community that the file does not name
Subsystem of . (ModelSEED/MicrobiomeNotebooks), a genome-scale metabolic model of an organism or community that the file does not name. It holds 3 reactions and 3 genes.
The model file names no subsystems; reactions are grouped by the subsystem or pathway that their identifiers have in BiGG, VMH, KEGG or MetaCyc, so a group may be only a fragment of its pathway.

reaction | equation | compartment | EC | gene rule | PMID
L-aspartate 1-carboxy-lyase (beta-alanine-forming) | L-Aspartate + H+ → CO2 + beta-Alanine | cytosol | 4.1.1.11, 4.1.1.15 | BGDBBA_06325 | -
3-aminopropanal:NAD+ oxidoreductase | NADH + 2 H+ + beta-Alanine ⇌ H2O + NAD + 3-Aminopropanal | cytosol | 1.2.1.-, 1.2.1.19, 1.2.1.3 | BGDBBA_08390 | -
(R)-Pantoate:beta-alanine ligase (AMP-forming) | ATP + beta-Alanine + Pantoate → PPi + AMP + 2 H+ + PAN | cytosol | 6.3.2.1 | BGDBBA_10370 | -

Genes: BGDBBA_06325, BGDBBA_08390, BGDBBA_10370